iKS1317 (SysBioChalmers/Sco-GEM): Sesquiterpenoid and triterpenoid biosynthesis
Organism: Streptomyces coelicolor A3(2)
11 reactions and 4 genes.
The model file names no subsystems; reactions are grouped by the subsystem or pathway that their identifiers have in BiGG, VMH, KEGG or MetaCyc, so a group may be only a fragment of its pathway.

1. (2E,6E)-farnesyl-diphosphate diphosphate-lyase [(E)-beta-farnesene-forming], EC 4.2.3.47
   Farnesyl diphosphate ⇌ beta-Farnesene + Diphosphate  (cytoplasm)
   Genes: SCO5223

2. (2E,6E)-farnesyl-diphosphate diphosphate-lyase [(+)-epi-isozizaene-forming], EC 4.2.3.37
   Farnesyl diphosphate ⇌ (+)-epi-Isozizaene + Diphosphate  (cytoplasm)
   Genes: SCO5222

3. (+)-epi-isozizaene,NADPH:oxygen oxidoreductase (5R-hydroxylating), EC 1.14.13.106
   (+)-epi-Isozizaene + H+ + NADPH + O2 ⇌ (5R)-Albaflavenol + H2O + NADP+  (cytoplasm)
   Genes: SCO5223

4. (5R)-albaflavenol,NADPH:oxygen 5-oxidoreductase, EC 1.14.13.106
   (5R)-Albaflavenol + H+ + NADPH + O2 ⇌ Albaflavenone + 2 H2O + NADP+  (cytoplasm)
   Genes: SCO5223

5. (5S)-albaflavenol,NADPH:oxygen 5-oxidoreductase, EC 1.14.13.106
   (5S)-Albaflavenol + H+ + NADPH + O2 ⇌ Albaflavenone + 2 H2O + NADP+  (cytoplasm)
   Genes: SCO5223

6. (+)-epi-isozizaene,NADPH:oxygen oxidoreductase (5S-hydroxylating), EC 1.14.13.106
   (+)-epi-Isozizaene + H+ + NADPH + O2 ⇌ (5S)-Albaflavenol + H2O + NADP+  (cytoplasm)
   Genes: SCO5223

7. 2-trans,6-trans-farnesyl-diphosphate diphosphate-lyase [(-)-Germacrene D-forming], EC 4.2.3.75
   Farnesyl diphosphate ⇌ (-)-Germacrene D + Diphosphate  (cytoplasm)
   Genes: SCO6073

8. 2-trans,6-trans-farnesyl-diphosphate diphosphate-lyase [(1E,4S,5E,7R)-germacra-1(10),5-dien-11-ol-forming], EC 4.2.3.22
   Farnesyl diphosphate + H2O ⇌ (1E,4S,5E,7R)-Germacra-1(10),5-dien-11-ol + Diphosphate  (cytoplasm)
   Genes: SCO6073

9. germacradienol geosmin-lyase (acetone forming), EC 4.1.99.16
   (1E,4S,5E,7R)-Germacra-1(10),5-dien-11-ol + H2O ⇌ Acetone + Geosmin  (cytoplasm)
   Genes: SCO6073

10. squalene mutase (cyclizing), EC 5.4.99.17
   Squalene ⇌ Diploptene  (cytoplasm)
   Genes: SCO6764

11. squalene mutase (cyclizing), EC 4.2.1.129
   H2O + Squalene ⇌ Diplopterol  (cytoplasm)
   Genes: SCO6764

Genes: SCO5223, SCO5222, SCO6073, SCO6764